A KEGG organism pathway
Organism: Brucella suis bv. 1 (Prokaryotes > Bacteria > Alphaproteobacteria > Brucella)
Derived from the reference map by orthology, which does not show that the pathway is active here.

## Reaction sequence 1 (genes listed for only part of it)
1) L-Glutamate => 4-Aminobutanoate. Reaction R00261. No gene is listed for this step.
2) 4-Aminobutanoate <=> Succinate semialdehyde. 4-Aminobutanoate + Pyruvate <=> Succinate semialdehyde + L-Alanine (R10178, EC 2.6.1.96). Catalysed by 4-aminobutyrate---pyruvate transaminase: BSS2_I0188.
3) Succinate semialdehyde => Succinate. Succinate semialdehyde + NAD+ + H2O <=> Succinate + NADH + H+ (R00713, EC 1.2.1.16). Catalysed by succinate-semialdehyde dehydrogenase / glutarate-semialdehyde dehydrogenase: gabD (BSS2_I1590), BSS2_II0381, BSS2_II1026. Alternatively: Succinate semialdehyde + NADP+ + H2O <=> Succinate + NADPH + H+ (R00714, EC 1.2.1.16, 1.2.1.79). Catalysed by succinate-semialdehyde dehydrogenase / glutarate-semialdehyde dehydrogenase: gabD, BSS2_II0381, BSS2_II1026.

## Further reactions
- Acetyl-CoA <=> Acetoacetyl-CoA. 2 Acetyl-CoA <=> CoA + Acetoacetyl-CoA (R00238, EC 2.3.1.9). Catalysed by acetyl-CoA C-acetyltransferase: phbA-1 (BSS2_I1717), phbA-2 (BSS2_II0427), BSS2_II0754.
- Acetoacetate <=> (R)-3-Hydroxybutanoate. (R)-3-Hydroxybutanoate + NAD+ <=> Acetoacetate + NADH + H+ (R01361, EC 1.1.1.30). Catalysed by 3-hydroxybutyrate dehydrogenase: BSS2_I1723.
- Acetoacetate => Acetoacetyl-CoA. ATP + Acetoacetate + CoA <=> AMP + Diphosphate + Acetoacetyl-CoA (R01357, EC 6.2.1.16). Catalysed by acetoacetyl-CoA synthetase: BSS2_I0020.
- Succinate <=> Fumarate. Quinone + Succinate <=> Hydroquinone + Fumarate (R02164, EC 1.3.5.1). Catalysed by succinate dehydrogenase flavoprotein subunit: sdhA (BSS2_I1839); succinate dehydrogenase iron-sulfur subunit: sdhB (BSS2_I1838); succinate dehydrogenase cytochrome b subunit: sdhC (BSS2_I1841); succinate dehydrogenase membrane anchor subunit: BSS2_I1840.
- Pyruvate => (S)-2-Acetolactate. (S)-2-Acetolactate + CO2 <=> 2 Pyruvate (R00226, EC 2.2.1.6). Catalysed by acetolactate synthase I/II/III large subunit: ilvB (BSS2_I1349), BSS2_II0896; acetolactate synthase I/III small subunit: ilvH (BSS2_I1348).
- Butanoyl-CoA => Crotonoyl-CoA. Butanoyl-CoA + FAD <=> FADH2 + Crotonoyl-CoA (R01175, EC 1.3.8.1). Catalysed by butyryl-CoA dehydrogenase: BSS2_II0426.
- Crotonoyl-CoA <=> (S)-3-Hydroxybutanoyl-CoA. (S)-3-Hydroxybutanoyl-CoA <=> Crotonoyl-CoA + H2O (R03026, EC 4.2.1.150, 4.2.1.17). Catalysed by enoyl-CoA hydratase: BSS2_I2118, BSS2_II0210, BSS2_II1034; short-chain-enoyl-CoA hydratase: BSS2_I1980; 3-hydroxyacyl-CoA dehydrogenase / enoyl-CoA hydratase / 3-hydroxybutyryl-CoA epimerase: fadB (BSS2_II0753).
- (S)-3-Hydroxybutanoyl-CoA <=> Acetoacetyl-CoA. (S)-3-Hydroxybutanoyl-CoA + NAD+ <=> Acetoacetyl-CoA + NADH + H+ (R01975, EC 1.1.1.35). Catalysed by 3-hydroxyacyl-CoA dehydrogenase / enoyl-CoA hydratase / 3-hydroxybutyryl-CoA epimerase: fadB.
- (S)-3-Hydroxybutanoyl-CoA <=> Acetoacetyl-CoA. (S)-3-Hydroxybutanoyl-CoA + NADP+ <=> Acetoacetyl-CoA + NADPH + H+ (R01976, EC 1.1.1.157). Catalysed by 3-hydroxybutyryl-CoA dehydrogenase: hbd (BSS2_I1903), BSS2_II0211, BSS2_II1033.
- (S)-3-Hydroxybutanoyl-CoA <=> (R)-3-Hydroxybutanoyl-CoA (R03276, EC 5.1.2.3). Catalysed by 3-hydroxyacyl-CoA dehydrogenase / enoyl-CoA hydratase / 3-hydroxybutyryl-CoA epimerase: fadB.
- Succinyl-CoA <=> Succinate. Succinyl-CoA + Acetate <=> Acetyl-CoA + Succinate (R10343, EC 2.8.3.18). Catalysed by succinyl-CoA:acetate CoA-transferase: BSS2_I1030.

Name of this pathway: Butanoate metabolism - Brucella suis bv. 1
KEGG pathway bsf00650
Class: Metabolism > Carbohydrate metabolism
